One subsystem of AGORA2 Streptococcus agalactiae BSU253, a genome-scale metabolic model of Streptococcus agalactiae BSU253, version 2.01: 4 reactions and 9 genes.

- (S)-2-Acetolactate + H+ => (R)-Acetoin + CO2 in the cytosol. acetolactate decarboxylase (EC 4.1.1.5), encoded by SAG0098_RS115230 or WP_000005484.1.
- (R)-Acetoin + CoA + NAD+ <=> Acetaldehyde + Acetyl-CoA + H+ + NADH in the cytosol. acetoin dehydrogenase complex (EC 2.3.1.190), encoded by SAG0098_RS113615 and SAG0098_RS113610 and SAG0098_RS113600 and SAG0098_RS113605.
- R R 2 3 Butanediol + NAD+ <=> (R)-Acetoin + H+ + NADH in the cytosol. R R butanediol dehydrogenase (EC 1.1.1.4), encoded by SAG0098_RS116615.
- Acetoacetyl-CoA + H+ + NADPH => (S)-3-hydroxybutanoyl-CoA(4-) + NADP+ in the cytosol. acetoacetyl-CoA reductase reversible, encoded by (SAG0098_RS110215 or WP_000153119.1) or (WP_000153119.1 or SAG0098_RS110215).

Genes: SAG0098_RS115230, WP_000005484.1, SAG0098_RS113615, SAG0098_RS113610, SAG0098_RS113600, SAG0098_RS113605, SAG0098_RS116615, SAG0098_RS110215, WP_000153119.1

Subsystem: Butanoate metabolism